Reactions with no subsystem in Komagataella phaffii GS115 (part 113 of 115)
Subsystem of modelPP_Insulin (edkerk/pcSecYeastSpecies), a genome-scale metabolic model of Komagataella phaffii GS115. It holds 18082 reactions and 849 genes.

17991. r_PAS_chr3_0596_peptide_translation
   354 H2O + 177 ATP + 177 GTP + 3 L-Tyrosyl-tRNA(Tyr) + 9 L-Alanyl-tRNA(Ala) + 8 L-Arginyl-tRNA(Arg) + 8 L-Asparaginyl-tRNA(Asn) + L-Cysteinyl-tRNA(Cys) + 3 L-Glutaminyl-tRNA(Gln) + 6 Glycyl-tRNA(Gly) + L-Histidyl-tRNA(His) + 5 L-Isoleucyl-tRNA(Ile) + 7 L-Leucyl-tRNA(Leu) + 4 L-Lysine-tRNA (Lys) + 2 L-Methionyl-tRNA (Met) + L-Phenylalanyl-tRNA(Phe) + L-Prolyl-tRNA(Pro) + 7 L-Seryl-tRNA(Ser) + 3 L-Threonyl-tRNA(Thr) + L-Tryptophanyl-tRNA(Trp) + 6 L-Valyl-tRNA(Val) + 6 L-Aspartyl-tRNA(Asp) + 6 L-Glutamyl-tRNA(Glu) → 354 H+ + 354 Phosphate + 177 ADP + 177 GDP + 3 tRNA(Tyr) + 9 tRNA(Ala) + 8 tRNA(Arg) + 8 tRNA(Asn) + tRNA(Cys) + 3 tRNA(Gln) + 6 tRNA(Gly) + tRNA(His) + 5 tRNA(Ile) + 7 tRNA(Leu) + 4 tRNA(Lys) + 2 tRNA(Met) + tRNA(Phe) + tRNA(Pro) + 7 tRNA(Ser) + 3 tRNA(Thr) + tRNA(Trp) + 6 tRNA(Val) + 6 tRNA(Asp) + 6 tRNA (Glu) + PAS_chr3_0596_peptide  (cytoplasm)

17992. r_PAS_chr3_0672_peptide_translation
   3322 H2O + 1661 ATP + 1661 GTP + 20 L-Tyrosyl-tRNA(Tyr) + 46 L-Alanyl-tRNA(Ala) + 45 L-Arginyl-tRNA(Arg) + 40 L-Asparaginyl-tRNA(Asn) + 7 L-Cysteinyl-tRNA(Cys) + 32 L-Glutaminyl-tRNA(Gln) + 40 Glycyl-tRNA(Gly) + 11 L-Histidyl-tRNA(His) + 58 L-Isoleucyl-tRNA(Ile) + 90 L-Leucyl-tRNA(Leu) + 68 L-Lysine-tRNA (Lys) + 20 L-Methionyl-tRNA (Met) + 27 L-Phenylalanyl-tRNA(Phe) + 41 L-Prolyl-tRNA(Pro) + 60 L-Seryl-tRNA(Ser) + 45 L-Threonyl-tRNA(Thr) + 5 L-Tryptophanyl-tRNA(Trp) + 61 L-Valyl-tRNA(Val) + 50 L-Aspartyl-tRNA(Asp) + 64 L-Glutamyl-tRNA(Glu) → 3322 H+ + 3322 Phosphate + 1661 ADP + 1661 GDP + 20 tRNA(Tyr) + 46 tRNA(Ala) + 45 tRNA(Arg) + 40 tRNA(Asn) + 7 tRNA(Cys) + 32 tRNA(Gln) + 40 tRNA(Gly) + 11 tRNA(His) + 58 tRNA(Ile) + 90 tRNA(Leu) + 68 tRNA(Lys) + 20 tRNA(Met) + 27 tRNA(Phe) + 41 tRNA(Pro) + 60 tRNA(Ser) + 45 tRNA(Thr) + 5 tRNA(Trp) + 61 tRNA(Val) + 50 tRNA(Asp) + 64 tRNA (Glu) + PAS_chr3_0672_peptide  (cytoplasm)

17993. r_PAS_chr3_0681_peptide_translation
   858 H2O + 429 ATP + 429 GTP + 9 L-Tyrosyl-tRNA(Tyr) + 10 L-Alanyl-tRNA(Ala) + 9 L-Arginyl-tRNA(Arg) + 10 L-Asparaginyl-tRNA(Asn) + 5 L-Cysteinyl-tRNA(Cys) + 9 L-Glutaminyl-tRNA(Gln) + 7 Glycyl-tRNA(Gly) + 9 L-Histidyl-tRNA(His) + 17 L-Isoleucyl-tRNA(Ile) + 19 L-Leucyl-tRNA(Leu) + 13 L-Lysine-tRNA (Lys) + 8 L-Methionyl-tRNA (Met) + 7 L-Phenylalanyl-tRNA(Phe) + 9 L-Prolyl-tRNA(Pro) + 17 L-Seryl-tRNA(Ser) + 13 L-Threonyl-tRNA(Thr) + 3 L-Tryptophanyl-tRNA(Trp) + 14 L-Valyl-tRNA(Val) + 11 L-Aspartyl-tRNA(Asp) + 15 L-Glutamyl-tRNA(Glu) → 858 H+ + 858 Phosphate + 429 ADP + 429 GDP + 9 tRNA(Tyr) + 10 tRNA(Ala) + 9 tRNA(Arg) + 10 tRNA(Asn) + 5 tRNA(Cys) + 9 tRNA(Gln) + 7 tRNA(Gly) + 9 tRNA(His) + 17 tRNA(Ile) + 19 tRNA(Leu) + 13 tRNA(Lys) + 8 tRNA(Met) + 7 tRNA(Phe) + 9 tRNA(Pro) + 17 tRNA(Ser) + 13 tRNA(Thr) + 3 tRNA(Trp) + 14 tRNA(Val) + 11 tRNA(Asp) + 15 tRNA (Glu) + PAS_chr3_0681_peptide  (cytoplasm)

17994. r_PAS_chr3_0683_peptide_translation
   1170 H2O + 585 ATP + 585 GTP + 7 L-Tyrosyl-tRNA(Tyr) + 21 L-Alanyl-tRNA(Ala) + 20 L-Arginyl-tRNA(Arg) + 13 L-Asparaginyl-tRNA(Asn) + 5 L-Cysteinyl-tRNA(Cys) + 16 L-Glutaminyl-tRNA(Gln) + 18 Glycyl-tRNA(Gly) + 8 L-Histidyl-tRNA(His) + 10 L-Isoleucyl-tRNA(Ile) + 19 L-Leucyl-tRNA(Leu) + 37 L-Lysine-tRNA (Lys) + 9 L-Methionyl-tRNA (Met) + 5 L-Phenylalanyl-tRNA(Phe) + 16 L-Prolyl-tRNA(Pro) + 18 L-Seryl-tRNA(Ser) + 10 L-Threonyl-tRNA(Thr) + 17 L-Valyl-tRNA(Val) + 15 L-Aspartyl-tRNA(Asp) + 28 L-Glutamyl-tRNA(Glu) → 1170 H+ + 1170 Phosphate + 585 ADP + 585 GDP + 7 tRNA(Tyr) + 21 tRNA(Ala) + 20 tRNA(Arg) + 13 tRNA(Asn) + 5 tRNA(Cys) + 16 tRNA(Gln) + 18 tRNA(Gly) + 8 tRNA(His) + 10 tRNA(Ile) + 19 tRNA(Leu) + 37 tRNA(Lys) + 9 tRNA(Met) + 5 tRNA(Phe) + 16 tRNA(Pro) + 18 tRNA(Ser) + 10 tRNA(Thr) + 17 tRNA(Val) + 15 tRNA(Asp) + 28 tRNA (Glu) + PAS_chr3_0683_peptide  (cytoplasm)

17995. r_PAS_chr3_0684_peptide_translation
   2666 H2O + 1333 ATP + 1333 GTP + 15 L-Tyrosyl-tRNA(Tyr) + 41 L-Alanyl-tRNA(Ala) + 45 L-Arginyl-tRNA(Arg) + 37 L-Asparaginyl-tRNA(Asn) + 6 L-Cysteinyl-tRNA(Cys) + 29 L-Glutaminyl-tRNA(Gln) + 21 Glycyl-tRNA(Gly) + 12 L-Histidyl-tRNA(His) + 31 L-Isoleucyl-tRNA(Ile) + 79 L-Leucyl-tRNA(Leu) + 58 L-Lysine-tRNA (Lys) + 15 L-Methionyl-tRNA (Met) + 20 L-Phenylalanyl-tRNA(Phe) + 22 L-Prolyl-tRNA(Pro) + 54 L-Seryl-tRNA(Ser) + 43 L-Threonyl-tRNA(Thr) + 2 L-Tryptophanyl-tRNA(Trp) + 41 L-Valyl-tRNA(Val) + 39 L-Aspartyl-tRNA(Asp) + 56 L-Glutamyl-tRNA(Glu) → 2666 H+ + 2666 Phosphate + 1333 ADP + 1333 GDP + 15 tRNA(Tyr) + 41 tRNA(Ala) + 45 tRNA(Arg) + 37 tRNA(Asn) + 6 tRNA(Cys) + 29 tRNA(Gln) + 21 tRNA(Gly) + 12 tRNA(His) + 31 tRNA(Ile) + 79 tRNA(Leu) + 58 tRNA(Lys) + 15 tRNA(Met) + 20 tRNA(Phe) + 22 tRNA(Pro) + 54 tRNA(Ser) + 43 tRNA(Thr) + 2 tRNA(Trp) + 41 tRNA(Val) + 39 tRNA(Asp) + 56 tRNA (Glu) + PAS_chr3_0684_peptide  (cytoplasm)

17996. r_PAS_chr3_0699_peptide_translation
   1034 H2O + 517 ATP + 517 GTP + 11 L-Tyrosyl-tRNA(Tyr) + 20 L-Alanyl-tRNA(Ala) + 13 L-Arginyl-tRNA(Arg) + 11 L-Asparaginyl-tRNA(Asn) + 3 L-Cysteinyl-tRNA(Cys) + 11 L-Glutaminyl-tRNA(Gln) + 24 Glycyl-tRNA(Gly) + 5 L-Histidyl-tRNA(His) + 21 L-Isoleucyl-tRNA(Ile) + 14 L-Leucyl-tRNA(Leu) + 15 L-Lysine-tRNA (Lys) + 3 L-Methionyl-tRNA (Met) + 8 L-Phenylalanyl-tRNA(Phe) + 8 L-Prolyl-tRNA(Pro) + 17 L-Seryl-tRNA(Ser) + 7 L-Threonyl-tRNA(Thr) + 2 L-Tryptophanyl-tRNA(Trp) + 21 L-Valyl-tRNA(Val) + 21 L-Aspartyl-tRNA(Asp) + 23 L-Glutamyl-tRNA(Glu) → 1034 H+ + 1034 Phosphate + 517 ADP + 517 GDP + 11 tRNA(Tyr) + 20 tRNA(Ala) + 13 tRNA(Arg) + 11 tRNA(Asn) + 3 tRNA(Cys) + 11 tRNA(Gln) + 24 tRNA(Gly) + 5 tRNA(His) + 21 tRNA(Ile) + 14 tRNA(Leu) + 15 tRNA(Lys) + 3 tRNA(Met) + 8 tRNA(Phe) + 8 tRNA(Pro) + 17 tRNA(Ser) + 7 tRNA(Thr) + 2 tRNA(Trp) + 21 tRNA(Val) + 21 tRNA(Asp) + 23 tRNA (Glu) + PAS_chr3_0699_peptide  (cytoplasm)

17997. r_PAS_chr3_0710_peptide_translation
   594 H2O + 297 ATP + 297 GTP + 7 L-Tyrosyl-tRNA(Tyr) + 11 L-Alanyl-tRNA(Ala) + 3 L-Arginyl-tRNA(Arg) + 5 L-Asparaginyl-tRNA(Asn) + 3 L-Cysteinyl-tRNA(Cys) + 3 L-Glutaminyl-tRNA(Gln) + 7 Glycyl-tRNA(Gly) + 4 L-Histidyl-tRNA(His) + 13 L-Isoleucyl-tRNA(Ile) + 12 L-Leucyl-tRNA(Leu) + 12 L-Lysine-tRNA (Lys) + 3 L-Methionyl-tRNA (Met) + 5 L-Phenylalanyl-tRNA(Phe) + 15 L-Prolyl-tRNA(Pro) + 13 L-Seryl-tRNA(Ser) + 8 L-Threonyl-tRNA(Thr) + 3 L-Tryptophanyl-tRNA(Trp) + 5 L-Valyl-tRNA(Val) + 12 L-Aspartyl-tRNA(Asp) + 4 L-Glutamyl-tRNA(Glu) → 594 H+ + 594 Phosphate + 297 ADP + 297 GDP + 7 tRNA(Tyr) + 11 tRNA(Ala) + 3 tRNA(Arg) + 5 tRNA(Asn) + 3 tRNA(Cys) + 3 tRNA(Gln) + 7 tRNA(Gly) + 4 tRNA(His) + 13 tRNA(Ile) + 12 tRNA(Leu) + 12 tRNA(Lys) + 3 tRNA(Met) + 5 tRNA(Phe) + 15 tRNA(Pro) + 13 tRNA(Ser) + 8 tRNA(Thr) + 3 tRNA(Trp) + 5 tRNA(Val) + 12 tRNA(Asp) + 4 tRNA (Glu) + PAS_chr3_0710_peptide  (cytoplasm)

17998. r_PAS_chr3_0722_peptide_translation
   606 H2O + 303 ATP + 303 GTP + 5 L-Tyrosyl-tRNA(Tyr) + 4 L-Alanyl-tRNA(Ala) + 9 L-Arginyl-tRNA(Arg) + 5 L-Asparaginyl-tRNA(Asn) + 4 L-Cysteinyl-tRNA(Cys) + 7 L-Glutaminyl-tRNA(Gln) + 11 Glycyl-tRNA(Gly) + 4 L-Histidyl-tRNA(His) + 11 L-Isoleucyl-tRNA(Ile) + 13 L-Leucyl-tRNA(Leu) + 24 L-Lysine-tRNA (Lys) + 4 L-Methionyl-tRNA (Met) + 3 L-Phenylalanyl-tRNA(Phe) + 3 L-Prolyl-tRNA(Pro) + 7 L-Seryl-tRNA(Ser) + 12 L-Threonyl-tRNA(Thr) + 7 L-Valyl-tRNA(Val) + 11 L-Aspartyl-tRNA(Asp) + 7 L-Glutamyl-tRNA(Glu) → 606 H+ + 606 Phosphate + 303 ADP + 303 GDP + 5 tRNA(Tyr) + 4 tRNA(Ala) + 9 tRNA(Arg) + 5 tRNA(Asn) + 4 tRNA(Cys) + 7 tRNA(Gln) + 11 tRNA(Gly) + 4 tRNA(His) + 11 tRNA(Ile) + 13 tRNA(Leu) + 24 tRNA(Lys) + 4 tRNA(Met) + 3 tRNA(Phe) + 3 tRNA(Pro) + 7 tRNA(Ser) + 12 tRNA(Thr) + 7 tRNA(Val) + 11 tRNA(Asp) + 7 tRNA (Glu) + PAS_chr3_0722_peptide  (cytoplasm)

17999. r_PAS_chr3_0738_peptide_translation
   3050 H2O + 1525 ATP + 1525 GTP + 7 L-Tyrosyl-tRNA(Tyr) + 43 L-Alanyl-tRNA(Ala) + 42 L-Arginyl-tRNA(Arg) + 31 L-Asparaginyl-tRNA(Asn) + L-Cysteinyl-tRNA(Cys) + 31 L-Glutaminyl-tRNA(Gln) + 46 Glycyl-tRNA(Gly) + 11 L-Histidyl-tRNA(His) + 59 L-Isoleucyl-tRNA(Ile) + 63 L-Leucyl-tRNA(Leu) + 79 L-Lysine-tRNA (Lys) + 16 L-Methionyl-tRNA (Met) + 23 L-Phenylalanyl-tRNA(Phe) + 31 L-Prolyl-tRNA(Pro) + 46 L-Seryl-tRNA(Ser) + 44 L-Threonyl-tRNA(Thr) + 3 L-Tryptophanyl-tRNA(Trp) + 51 L-Valyl-tRNA(Val) + 56 L-Aspartyl-tRNA(Asp) + 79 L-Glutamyl-tRNA(Glu) → 3050 H+ + 3050 Phosphate + 1525 ADP + 1525 GDP + 7 tRNA(Tyr) + 43 tRNA(Ala) + 42 tRNA(Arg) + 31 tRNA(Asn) + tRNA(Cys) + 31 tRNA(Gln) + 46 tRNA(Gly) + 11 tRNA(His) + 59 tRNA(Ile) + 63 tRNA(Leu) + 79 tRNA(Lys) + 16 tRNA(Met) + 23 tRNA(Phe) + 31 tRNA(Pro) + 46 tRNA(Ser) + 44 tRNA(Thr) + 3 tRNA(Trp) + 51 tRNA(Val) + 56 tRNA(Asp) + 79 tRNA (Glu) + PAS_chr3_0738_peptide  (cytoplasm)

18000. r_PAS_chr3_0748_peptide_translation
   870 H2O + 435 ATP + 435 GTP + 11 L-Tyrosyl-tRNA(Tyr) + 21 L-Alanyl-tRNA(Ala) + 6 L-Arginyl-tRNA(Arg) + 11 L-Asparaginyl-tRNA(Asn) + 5 L-Cysteinyl-tRNA(Cys) + 6 L-Glutaminyl-tRNA(Gln) + 22 Glycyl-tRNA(Gly) + 5 L-Histidyl-tRNA(His) + 18 L-Isoleucyl-tRNA(Ile) + 12 L-Leucyl-tRNA(Leu) + 14 L-Lysine-tRNA (Lys) + 5 L-Methionyl-tRNA (Met) + 6 L-Phenylalanyl-tRNA(Phe) + 4 L-Prolyl-tRNA(Pro) + 15 L-Seryl-tRNA(Ser) + 16 L-Threonyl-tRNA(Thr) + 2 L-Tryptophanyl-tRNA(Trp) + 16 L-Valyl-tRNA(Val) + 12 L-Aspartyl-tRNA(Asp) + 10 L-Glutamyl-tRNA(Glu) → 870 H+ + 870 Phosphate + 435 ADP + 435 GDP + 11 tRNA(Tyr) + 21 tRNA(Ala) + 6 tRNA(Arg) + 11 tRNA(Asn) + 5 tRNA(Cys) + 6 tRNA(Gln) + 22 tRNA(Gly) + 5 tRNA(His) + 18 tRNA(Ile) + 12 tRNA(Leu) + 14 tRNA(Lys) + 5 tRNA(Met) + 6 tRNA(Phe) + 4 tRNA(Pro) + 15 tRNA(Ser) + 16 tRNA(Thr) + 2 tRNA(Trp) + 16 tRNA(Val) + 12 tRNA(Asp) + 10 tRNA (Glu) + PAS_chr3_0748_peptide  (cytoplasm)

18001. r_PAS_chr3_0757_peptide_translation
   2254 H2O + 1127 ATP + 1127 GTP + 30 L-Tyrosyl-tRNA(Tyr) + 31 L-Alanyl-tRNA(Ala) + 17 L-Arginyl-tRNA(Arg) + 29 L-Asparaginyl-tRNA(Asn) + 5 L-Cysteinyl-tRNA(Cys) + 22 L-Glutaminyl-tRNA(Gln) + 16 Glycyl-tRNA(Gly) + 13 L-Histidyl-tRNA(His) + 32 L-Isoleucyl-tRNA(Ile) + 84 L-Leucyl-tRNA(Leu) + 49 L-Lysine-tRNA (Lys) + 9 L-Methionyl-tRNA (Met) + 31 L-Phenylalanyl-tRNA(Phe) + 22 L-Prolyl-tRNA(Pro) + 39 L-Seryl-tRNA(Ser) + 34 L-Threonyl-tRNA(Thr) + 7 L-Tryptophanyl-tRNA(Trp) + 19 L-Valyl-tRNA(Val) + 31 L-Aspartyl-tRNA(Asp) + 43 L-Glutamyl-tRNA(Glu) → 2254 H+ + 2254 Phosphate + 1127 ADP + 1127 GDP + 30 tRNA(Tyr) + 31 tRNA(Ala) + 17 tRNA(Arg) + 29 tRNA(Asn) + 5 tRNA(Cys) + 22 tRNA(Gln) + 16 tRNA(Gly) + 13 tRNA(His) + 32 tRNA(Ile) + 84 tRNA(Leu) + 49 tRNA(Lys) + 9 tRNA(Met) + 31 tRNA(Phe) + 22 tRNA(Pro) + 39 tRNA(Ser) + 34 tRNA(Thr) + 7 tRNA(Trp) + 19 tRNA(Val) + 31 tRNA(Asp) + 43 tRNA (Glu) + PAS_chr3_0757_peptide  (cytoplasm)

18002. r_PAS_chr3_0762_peptide_translation
   890 H2O + 445 ATP + 445 GTP + 5 L-Tyrosyl-tRNA(Tyr) + 24 L-Alanyl-tRNA(Ala) + 17 L-Arginyl-tRNA(Arg) + 11 L-Asparaginyl-tRNA(Asn) + 2 L-Cysteinyl-tRNA(Cys) + 10 L-Glutaminyl-tRNA(Gln) + 9 Glycyl-tRNA(Gly) + 3 L-Histidyl-tRNA(His) + 18 L-Isoleucyl-tRNA(Ile) + 17 L-Leucyl-tRNA(Leu) + 16 L-Lysine-tRNA (Lys) + 4 L-Methionyl-tRNA (Met) + 5 L-Phenylalanyl-tRNA(Phe) + 6 L-Prolyl-tRNA(Pro) + 15 L-Seryl-tRNA(Ser) + 11 L-Threonyl-tRNA(Thr) + L-Tryptophanyl-tRNA(Trp) + 21 L-Valyl-tRNA(Val) + 10 L-Aspartyl-tRNA(Asp) + 17 L-Glutamyl-tRNA(Glu) → 890 H+ + 890 Phosphate + 445 ADP + 445 GDP + 5 tRNA(Tyr) + 24 tRNA(Ala) + 17 tRNA(Arg) + 11 tRNA(Asn) + 2 tRNA(Cys) + 10 tRNA(Gln) + 9 tRNA(Gly) + 3 tRNA(His) + 18 tRNA(Ile) + 17 tRNA(Leu) + 16 tRNA(Lys) + 4 tRNA(Met) + 5 tRNA(Phe) + 6 tRNA(Pro) + 15 tRNA(Ser) + 11 tRNA(Thr) + tRNA(Trp) + 21 tRNA(Val) + 10 tRNA(Asp) + 17 tRNA (Glu) + PAS_chr3_0762_peptide  (cytoplasm)

18003. r_PAS_chr3_0776_peptide_translation
   8442 H2O + 4221 ATP + 4221 GTP + 89 L-Tyrosyl-tRNA(Tyr) + 88 L-Alanyl-tRNA(Ala) + 61 L-Arginyl-tRNA(Arg) + 125 L-Asparaginyl-tRNA(Asn) + 25 L-Cysteinyl-tRNA(Cys) + 74 L-Glutaminyl-tRNA(Gln) + 72 Glycyl-tRNA(Gly) + 53 L-Histidyl-tRNA(His) + 168 L-Isoleucyl-tRNA(Ile) + 263 L-Leucyl-tRNA(Leu) + 155 L-Lysine-tRNA (Lys) + 33 L-Methionyl-tRNA (Met) + 114 L-Phenylalanyl-tRNA(Phe) + 85 L-Prolyl-tRNA(Pro) + 205 L-Seryl-tRNA(Ser) + 106 L-Threonyl-tRNA(Thr) + 20 L-Tryptophanyl-tRNA(Trp) + 114 L-Valyl-tRNA(Val) + 123 L-Aspartyl-tRNA(Asp) + 137 L-Glutamyl-tRNA(Glu) → 8442 H+ + 8442 Phosphate + 4221 ADP + 4221 GDP + 89 tRNA(Tyr) + 88 tRNA(Ala) + 61 tRNA(Arg) + 125 tRNA(Asn) + 25 tRNA(Cys) + 74 tRNA(Gln) + 72 tRNA(Gly) + 53 tRNA(His) + 168 tRNA(Ile) + 263 tRNA(Leu) + 155 tRNA(Lys) + 33 tRNA(Met) + 114 tRNA(Phe) + 85 tRNA(Pro) + 205 tRNA(Ser) + 106 tRNA(Thr) + 20 tRNA(Trp) + 114 tRNA(Val) + 123 tRNA(Asp) + 137 tRNA (Glu) + PAS_chr3_0776_peptide  (cytoplasm)

18004. r_PAS_chr3_0782_peptide_translation
   3178 H2O + 1589 ATP + 1589 GTP + 16 L-Tyrosyl-tRNA(Tyr) + 53 L-Alanyl-tRNA(Ala) + 32 L-Arginyl-tRNA(Arg) + 45 L-Asparaginyl-tRNA(Asn) + 11 L-Cysteinyl-tRNA(Cys) + 22 L-Glutaminyl-tRNA(Gln) + 56 Glycyl-tRNA(Gly) + 19 L-Histidyl-tRNA(His) + 54 L-Isoleucyl-tRNA(Ile) + 83 L-Leucyl-tRNA(Leu) + 50 L-Lysine-tRNA (Lys) + 7 L-Methionyl-tRNA (Met) + 35 L-Phenylalanyl-tRNA(Phe) + 19 L-Prolyl-tRNA(Pro) + 48 L-Seryl-tRNA(Ser) + 65 L-Threonyl-tRNA(Thr) + 16 L-Tryptophanyl-tRNA(Trp) + 61 L-Valyl-tRNA(Val) + 49 L-Aspartyl-tRNA(Asp) + 53 L-Glutamyl-tRNA(Glu) → 3178 H+ + 3178 Phosphate + 1589 ADP + 1589 GDP + 16 tRNA(Tyr) + 53 tRNA(Ala) + 32 tRNA(Arg) + 45 tRNA(Asn) + 11 tRNA(Cys) + 22 tRNA(Gln) + 56 tRNA(Gly) + 19 tRNA(His) + 54 tRNA(Ile) + 83 tRNA(Leu) + 50 tRNA(Lys) + 7 tRNA(Met) + 35 tRNA(Phe) + 19 tRNA(Pro) + 48 tRNA(Ser) + 65 tRNA(Thr) + 16 tRNA(Trp) + 61 tRNA(Val) + 49 tRNA(Asp) + 53 tRNA (Glu) + PAS_chr3_0782_peptide  (cytoplasm)

18005. r_PAS_chr3_0785_peptide_translation
   750 H2O + 375 ATP + 375 GTP + 3 L-Tyrosyl-tRNA(Tyr) + 11 L-Alanyl-tRNA(Ala) + 13 L-Arginyl-tRNA(Arg) + 18 L-Asparaginyl-tRNA(Asn) + 13 L-Glutaminyl-tRNA(Gln) + 9 Glycyl-tRNA(Gly) + L-Histidyl-tRNA(His) + 10 L-Isoleucyl-tRNA(Ile) + 10 L-Leucyl-tRNA(Leu) + 23 L-Lysine-tRNA (Lys) + 6 L-Methionyl-tRNA (Met) + 4 L-Phenylalanyl-tRNA(Phe) + 2 L-Prolyl-tRNA(Pro) + 22 L-Seryl-tRNA(Ser) + 9 L-Threonyl-tRNA(Thr) + L-Tryptophanyl-tRNA(Trp) + 8 L-Valyl-tRNA(Val) + 14 L-Aspartyl-tRNA(Asp) + 10 L-Glutamyl-tRNA(Glu) → 750 H+ + 750 Phosphate + 375 ADP + 375 GDP + 3 tRNA(Tyr) + 11 tRNA(Ala) + 13 tRNA(Arg) + 18 tRNA(Asn) + 13 tRNA(Gln) + 9 tRNA(Gly) + tRNA(His) + 10 tRNA(Ile) + 10 tRNA(Leu) + 23 tRNA(Lys) + 6 tRNA(Met) + 4 tRNA(Phe) + 2 tRNA(Pro) + 22 tRNA(Ser) + 9 tRNA(Thr) + tRNA(Trp) + 8 tRNA(Val) + 14 tRNA(Asp) + 10 tRNA (Glu) + PAS_chr3_0785_peptide  (cytoplasm)

18006. r_PAS_chr3_0818_peptide_translation
   2182 H2O + 1091 ATP + 1091 GTP + 11 L-Tyrosyl-tRNA(Tyr) + 29 L-Alanyl-tRNA(Ala) + 28 L-Arginyl-tRNA(Arg) + 21 L-Asparaginyl-tRNA(Asn) + 4 L-Cysteinyl-tRNA(Cys) + 22 L-Glutaminyl-tRNA(Gln) + 33 Glycyl-tRNA(Gly) + 12 L-Histidyl-tRNA(His) + 43 L-Isoleucyl-tRNA(Ile) + 49 L-Leucyl-tRNA(Leu) + 55 L-Lysine-tRNA (Lys) + 9 L-Methionyl-tRNA (Met) + 21 L-Phenylalanyl-tRNA(Phe) + 22 L-Prolyl-tRNA(Pro) + 41 L-Seryl-tRNA(Ser) + 31 L-Threonyl-tRNA(Thr) + 2 L-Tryptophanyl-tRNA(Trp) + 40 L-Valyl-tRNA(Val) + 29 L-Aspartyl-tRNA(Asp) + 43 L-Glutamyl-tRNA(Glu) → 2182 H+ + 2182 Phosphate + 1091 ADP + 1091 GDP + 11 tRNA(Tyr) + 29 tRNA(Ala) + 28 tRNA(Arg) + 21 tRNA(Asn) + 4 tRNA(Cys) + 22 tRNA(Gln) + 33 tRNA(Gly) + 12 tRNA(His) + 43 tRNA(Ile) + 49 tRNA(Leu) + 55 tRNA(Lys) + 9 tRNA(Met) + 21 tRNA(Phe) + 22 tRNA(Pro) + 41 tRNA(Ser) + 31 tRNA(Thr) + 2 tRNA(Trp) + 40 tRNA(Val) + 29 tRNA(Asp) + 43 tRNA (Glu) + PAS_chr3_0818_peptide  (cytoplasm)

18007. r_PAS_chr3_0846_peptide_translation
   3982 H2O + 1991 ATP + 1991 GTP + 58 L-Tyrosyl-tRNA(Tyr) + 48 L-Alanyl-tRNA(Ala) + 57 L-Arginyl-tRNA(Arg) + 52 L-Asparaginyl-tRNA(Asn) + 5 L-Cysteinyl-tRNA(Cys) + 52 L-Glutaminyl-tRNA(Gln) + 75 Glycyl-tRNA(Gly) + 28 L-Histidyl-tRNA(His) + 56 L-Isoleucyl-tRNA(Ile) + 80 L-Leucyl-tRNA(Leu) + 71 L-Lysine-tRNA (Lys) + 22 L-Methionyl-tRNA (Met) + 34 L-Phenylalanyl-tRNA(Phe) + 54 L-Prolyl-tRNA(Pro) + 71 L-Seryl-tRNA(Ser) + 39 L-Threonyl-tRNA(Thr) + 12 L-Tryptophanyl-tRNA(Trp) + 46 L-Valyl-tRNA(Val) + 59 L-Aspartyl-tRNA(Asp) + 76 L-Glutamyl-tRNA(Glu) → 3982 H+ + 3982 Phosphate + 1991 ADP + 1991 GDP + 58 tRNA(Tyr) + 48 tRNA(Ala) + 57 tRNA(Arg) + 52 tRNA(Asn) + 5 tRNA(Cys) + 52 tRNA(Gln) + 75 tRNA(Gly) + 28 tRNA(His) + 56 tRNA(Ile) + 80 tRNA(Leu) + 71 tRNA(Lys) + 22 tRNA(Met) + 34 tRNA(Phe) + 54 tRNA(Pro) + 71 tRNA(Ser) + 39 tRNA(Thr) + 12 tRNA(Trp) + 46 tRNA(Val) + 59 tRNA(Asp) + 76 tRNA (Glu) + PAS_chr3_0846_peptide  (cytoplasm)

18008. r_PAS_chr3_0898_peptide_translation
   3666 H2O + 1833 ATP + 1833 GTP + 29 L-Tyrosyl-tRNA(Tyr) + 54 L-Alanyl-tRNA(Ala) + 26 L-Arginyl-tRNA(Arg) + 40 L-Asparaginyl-tRNA(Asn) + 7 L-Cysteinyl-tRNA(Cys) + 35 L-Glutaminyl-tRNA(Gln) + 48 Glycyl-tRNA(Gly) + 16 L-Histidyl-tRNA(His) + 54 L-Isoleucyl-tRNA(Ile) + 127 L-Leucyl-tRNA(Leu) + 59 L-Lysine-tRNA (Lys) + 22 L-Methionyl-tRNA (Met) + 25 L-Phenylalanyl-tRNA(Phe) + 28 L-Prolyl-tRNA(Pro) + 84 L-Seryl-tRNA(Ser) + 51 L-Threonyl-tRNA(Thr) + 7 L-Tryptophanyl-tRNA(Trp) + 59 L-Valyl-tRNA(Val) + 58 L-Aspartyl-tRNA(Asp) + 87 L-Glutamyl-tRNA(Glu) → 3666 H+ + 3666 Phosphate + 1833 ADP + 1833 GDP + 29 tRNA(Tyr) + 54 tRNA(Ala) + 26 tRNA(Arg) + 40 tRNA(Asn) + 7 tRNA(Cys) + 35 tRNA(Gln) + 48 tRNA(Gly) + 16 tRNA(His) + 54 tRNA(Ile) + 127 tRNA(Leu) + 59 tRNA(Lys) + 22 tRNA(Met) + 25 tRNA(Phe) + 28 tRNA(Pro) + 84 tRNA(Ser) + 51 tRNA(Thr) + 7 tRNA(Trp) + 59 tRNA(Val) + 58 tRNA(Asp) + 87 tRNA (Glu) + PAS_chr3_0898_peptide  (cytoplasm)

18009. r_PAS_chr3_0903_peptide_translation
   1562 H2O + 781 ATP + 781 GTP + 5 L-Tyrosyl-tRNA(Tyr) + 21 L-Alanyl-tRNA(Ala) + 25 L-Arginyl-tRNA(Arg) + 12 L-Asparaginyl-tRNA(Asn) + 20 L-Glutaminyl-tRNA(Gln) + 17 Glycyl-tRNA(Gly) + 5 L-Histidyl-tRNA(His) + 17 L-Isoleucyl-tRNA(Ile) + 34 L-Leucyl-tRNA(Leu) + 53 L-Lysine-tRNA (Lys) + 9 L-Methionyl-tRNA (Met) + 5 L-Phenylalanyl-tRNA(Phe) + 22 L-Prolyl-tRNA(Pro) + 25 L-Seryl-tRNA(Ser) + 16 L-Threonyl-tRNA(Thr) + 4 L-Tryptophanyl-tRNA(Trp) + 25 L-Valyl-tRNA(Val) + 24 L-Aspartyl-tRNA(Asp) + 51 L-Glutamyl-tRNA(Glu) → 1562 H+ + 1562 Phosphate + 781 ADP + 781 GDP + 5 tRNA(Tyr) + 21 tRNA(Ala) + 25 tRNA(Arg) + 12 tRNA(Asn) + 20 tRNA(Gln) + 17 tRNA(Gly) + 5 tRNA(His) + 17 tRNA(Ile) + 34 tRNA(Leu) + 53 tRNA(Lys) + 9 tRNA(Met) + 5 tRNA(Phe) + 22 tRNA(Pro) + 25 tRNA(Ser) + 16 tRNA(Thr) + 4 tRNA(Trp) + 25 tRNA(Val) + 24 tRNA(Asp) + 51 tRNA (Glu) + PAS_chr3_0903_peptide  (cytoplasm)

18010. r_PAS_chr3_0991_peptide_translation
   1282 H2O + 641 ATP + 641 GTP + 9 L-Tyrosyl-tRNA(Tyr) + 7 L-Alanyl-tRNA(Ala) + 16 L-Arginyl-tRNA(Arg) + 18 L-Asparaginyl-tRNA(Asn) + 13 L-Glutaminyl-tRNA(Gln) + 14 Glycyl-tRNA(Gly) + 7 L-Histidyl-tRNA(His) + 14 L-Isoleucyl-tRNA(Ile) + 33 L-Leucyl-tRNA(Leu) + 41 L-Lysine-tRNA (Lys) + 7 L-Methionyl-tRNA (Met) + 15 L-Phenylalanyl-tRNA(Phe) + 19 L-Prolyl-tRNA(Pro) + 24 L-Seryl-tRNA(Ser) + 12 L-Threonyl-tRNA(Thr) + L-Tryptophanyl-tRNA(Trp) + 27 L-Valyl-tRNA(Val) + 23 L-Aspartyl-tRNA(Asp) + 20 L-Glutamyl-tRNA(Glu) → 1282 H+ + 1282 Phosphate + 641 ADP + 641 GDP + 9 tRNA(Tyr) + 7 tRNA(Ala) + 16 tRNA(Arg) + 18 tRNA(Asn) + 13 tRNA(Gln) + 14 tRNA(Gly) + 7 tRNA(His) + 14 tRNA(Ile) + 33 tRNA(Leu) + 41 tRNA(Lys) + 7 tRNA(Met) + 15 tRNA(Phe) + 19 tRNA(Pro) + 24 tRNA(Ser) + 12 tRNA(Thr) + tRNA(Trp) + 27 tRNA(Val) + 23 tRNA(Asp) + 20 tRNA (Glu) + PAS_chr3_0991_peptide  (cytoplasm)

18011. r_PAS_chr3_1036_peptide_translation
   2346 H2O + 1173 ATP + 1173 GTP + 14 L-Tyrosyl-tRNA(Tyr) + 28 L-Alanyl-tRNA(Ala) + 43 L-Arginyl-tRNA(Arg) + 37 L-Asparaginyl-tRNA(Asn) + 3 L-Cysteinyl-tRNA(Cys) + 19 L-Glutaminyl-tRNA(Gln) + 30 Glycyl-tRNA(Gly) + 10 L-Histidyl-tRNA(His) + 19 L-Isoleucyl-tRNA(Ile) + 46 L-Leucyl-tRNA(Leu) + 57 L-Lysine-tRNA (Lys) + 6 L-Methionyl-tRNA (Met) + 23 L-Phenylalanyl-tRNA(Phe) + 13 L-Prolyl-tRNA(Pro) + 66 L-Seryl-tRNA(Ser) + 27 L-Threonyl-tRNA(Thr) + 4 L-Tryptophanyl-tRNA(Trp) + 32 L-Valyl-tRNA(Val) + 68 L-Aspartyl-tRNA(Asp) + 41 L-Glutamyl-tRNA(Glu) → 2346 H+ + 2346 Phosphate + 1173 ADP + 1173 GDP + 14 tRNA(Tyr) + 28 tRNA(Ala) + 43 tRNA(Arg) + 37 tRNA(Asn) + 3 tRNA(Cys) + 19 tRNA(Gln) + 30 tRNA(Gly) + 10 tRNA(His) + 19 tRNA(Ile) + 46 tRNA(Leu) + 57 tRNA(Lys) + 6 tRNA(Met) + 23 tRNA(Phe) + 13 tRNA(Pro) + 66 tRNA(Ser) + 27 tRNA(Thr) + 4 tRNA(Trp) + 32 tRNA(Val) + 68 tRNA(Asp) + 41 tRNA (Glu) + PAS_chr3_1036_peptide  (cytoplasm)

18012. r_PAS_chr3_1041_peptide_translation
   510 H2O + 255 ATP + 255 GTP + 2 L-Tyrosyl-tRNA(Tyr) + 13 L-Alanyl-tRNA(Ala) + 5 L-Arginyl-tRNA(Arg) + 7 L-Asparaginyl-tRNA(Asn) + 2 L-Cysteinyl-tRNA(Cys) + 7 L-Glutaminyl-tRNA(Gln) + 4 Glycyl-tRNA(Gly) + L-Histidyl-tRNA(His) + 11 L-Isoleucyl-tRNA(Ile) + 15 L-Leucyl-tRNA(Leu) + 8 L-Lysine-tRNA (Lys) + 3 L-Methionyl-tRNA (Met) + 3 L-Phenylalanyl-tRNA(Phe) + 8 L-Prolyl-tRNA(Pro) + 9 L-Seryl-tRNA(Ser) + 8 L-Threonyl-tRNA(Thr) + 9 L-Valyl-tRNA(Val) + 6 L-Aspartyl-tRNA(Asp) + 6 L-Glutamyl-tRNA(Glu) → 510 H+ + 510 Phosphate + 255 ADP + 255 GDP + 2 tRNA(Tyr) + 13 tRNA(Ala) + 5 tRNA(Arg) + 7 tRNA(Asn) + 2 tRNA(Cys) + 7 tRNA(Gln) + 4 tRNA(Gly) + tRNA(His) + 11 tRNA(Ile) + 15 tRNA(Leu) + 8 tRNA(Lys) + 3 tRNA(Met) + 3 tRNA(Phe) + 8 tRNA(Pro) + 9 tRNA(Ser) + 8 tRNA(Thr) + 9 tRNA(Val) + 6 tRNA(Asp) + 6 tRNA (Glu) + PAS_chr3_1041_peptide  (cytoplasm)

18013. r_PAS_chr3_1057_peptide_translation
   534 H2O + 267 ATP + 267 GTP + 5 L-Tyrosyl-tRNA(Tyr) + 10 L-Alanyl-tRNA(Ala) + 14 L-Arginyl-tRNA(Arg) + 6 L-Asparaginyl-tRNA(Asn) + L-Cysteinyl-tRNA(Cys) + 5 L-Glutaminyl-tRNA(Gln) + 8 Glycyl-tRNA(Gly) + 7 L-Histidyl-tRNA(His) + 7 L-Isoleucyl-tRNA(Ile) + 9 L-Leucyl-tRNA(Leu) + 16 L-Lysine-tRNA (Lys) + 3 L-Methionyl-tRNA (Met) + 3 L-Phenylalanyl-tRNA(Phe) + 4 L-Prolyl-tRNA(Pro) + 9 L-Seryl-tRNA(Ser) + 6 L-Threonyl-tRNA(Thr) + L-Tryptophanyl-tRNA(Trp) + 9 L-Valyl-tRNA(Val) + 4 L-Aspartyl-tRNA(Asp) + 6 L-Glutamyl-tRNA(Glu) → 534 H+ + 534 Phosphate + 267 ADP + 267 GDP + 5 tRNA(Tyr) + 10 tRNA(Ala) + 14 tRNA(Arg) + 6 tRNA(Asn) + tRNA(Cys) + 5 tRNA(Gln) + 8 tRNA(Gly) + 7 tRNA(His) + 7 tRNA(Ile) + 9 tRNA(Leu) + 16 tRNA(Lys) + 3 tRNA(Met) + 3 tRNA(Phe) + 4 tRNA(Pro) + 9 tRNA(Ser) + 6 tRNA(Thr) + tRNA(Trp) + 9 tRNA(Val) + 4 tRNA(Asp) + 6 tRNA (Glu) + PAS_chr3_1057_peptide  (cytoplasm)

18014. r_PAS_chr3_1069_peptide_translation
   1746 H2O + 873 ATP + 873 GTP + 17 L-Tyrosyl-tRNA(Tyr) + 27 L-Alanyl-tRNA(Ala) + 16 L-Arginyl-tRNA(Arg) + 21 L-Asparaginyl-tRNA(Asn) + 4 L-Cysteinyl-tRNA(Cys) + 22 L-Glutaminyl-tRNA(Gln) + 10 Glycyl-tRNA(Gly) + 6 L-Histidyl-tRNA(His) + 32 L-Isoleucyl-tRNA(Ile) + 63 L-Leucyl-tRNA(Leu) + 40 L-Lysine-tRNA (Lys) + 10 L-Methionyl-tRNA (Met) + 16 L-Phenylalanyl-tRNA(Phe) + 7 L-Prolyl-tRNA(Pro) + 47 L-Seryl-tRNA(Ser) + 13 L-Threonyl-tRNA(Thr) + 2 L-Tryptophanyl-tRNA(Trp) + 21 L-Valyl-tRNA(Val) + 26 L-Aspartyl-tRNA(Asp) + 36 L-Glutamyl-tRNA(Glu) → 1746 H+ + 1746 Phosphate + 873 ADP + 873 GDP + 17 tRNA(Tyr) + 27 tRNA(Ala) + 16 tRNA(Arg) + 21 tRNA(Asn) + 4 tRNA(Cys) + 22 tRNA(Gln) + 10 tRNA(Gly) + 6 tRNA(His) + 32 tRNA(Ile) + 63 tRNA(Leu) + 40 tRNA(Lys) + 10 tRNA(Met) + 16 tRNA(Phe) + 7 tRNA(Pro) + 47 tRNA(Ser) + 13 tRNA(Thr) + 2 tRNA(Trp) + 21 tRNA(Val) + 26 tRNA(Asp) + 36 tRNA (Glu) + PAS_chr3_1069_peptide  (cytoplasm)

18015. r_PAS_chr3_1083_peptide_translation
   1074 H2O + 537 ATP + 537 GTP + 3 L-Tyrosyl-tRNA(Tyr) + 17 L-Alanyl-tRNA(Ala) + 13 L-Arginyl-tRNA(Arg) + 14 L-Asparaginyl-tRNA(Asn) + 10 L-Glutaminyl-tRNA(Gln) + 20 Glycyl-tRNA(Gly) + 10 L-Histidyl-tRNA(His) + 17 L-Isoleucyl-tRNA(Ile) + 26 L-Leucyl-tRNA(Leu) + 16 L-Lysine-tRNA (Lys) + 8 L-Methionyl-tRNA (Met) + 13 L-Phenylalanyl-tRNA(Phe) + 10 L-Prolyl-tRNA(Pro) + 20 L-Seryl-tRNA(Ser) + 14 L-Threonyl-tRNA(Thr) + 13 L-Valyl-tRNA(Val) + 22 L-Aspartyl-tRNA(Asp) + 22 L-Glutamyl-tRNA(Glu) → 1074 H+ + 1074 Phosphate + 537 ADP + 537 GDP + 3 tRNA(Tyr) + 17 tRNA(Ala) + 13 tRNA(Arg) + 14 tRNA(Asn) + 10 tRNA(Gln) + 20 tRNA(Gly) + 10 tRNA(His) + 17 tRNA(Ile) + 26 tRNA(Leu) + 16 tRNA(Lys) + 8 tRNA(Met) + 13 tRNA(Phe) + 10 tRNA(Pro) + 20 tRNA(Ser) + 14 tRNA(Thr) + 13 tRNA(Val) + 22 tRNA(Asp) + 22 tRNA (Glu) + PAS_chr3_1083_peptide  (cytoplasm)

18016. r_PAS_chr3_1103_peptide_translation
   1022 H2O + 511 ATP + 511 GTP + 7 L-Tyrosyl-tRNA(Tyr) + 17 L-Alanyl-tRNA(Ala) + 27 L-Arginyl-tRNA(Arg) + 15 L-Asparaginyl-tRNA(Asn) + 10 L-Glutaminyl-tRNA(Gln) + 11 Glycyl-tRNA(Gly) + 4 L-Histidyl-tRNA(His) + 12 L-Isoleucyl-tRNA(Ile) + 15 L-Leucyl-tRNA(Leu) + 34 L-Lysine-tRNA (Lys) + 3 L-Methionyl-tRNA (Met) + 7 L-Phenylalanyl-tRNA(Phe) + 5 L-Prolyl-tRNA(Pro) + 16 L-Seryl-tRNA(Ser) + 12 L-Threonyl-tRNA(Thr) + L-Tryptophanyl-tRNA(Trp) + 12 L-Valyl-tRNA(Val) + 15 L-Aspartyl-tRNA(Asp) + 32 L-Glutamyl-tRNA(Glu) → 1022 H+ + 1022 Phosphate + 511 ADP + 511 GDP + 7 tRNA(Tyr) + 17 tRNA(Ala) + 27 tRNA(Arg) + 15 tRNA(Asn) + 10 tRNA(Gln) + 11 tRNA(Gly) + 4 tRNA(His) + 12 tRNA(Ile) + 15 tRNA(Leu) + 34 tRNA(Lys) + 3 tRNA(Met) + 7 tRNA(Phe) + 5 tRNA(Pro) + 16 tRNA(Ser) + 12 tRNA(Thr) + tRNA(Trp) + 12 tRNA(Val) + 15 tRNA(Asp) + 32 tRNA (Glu) + PAS_chr3_1103_peptide  (cytoplasm)

18017. r_PAS_chr3_1118_peptide_translation
   2890 H2O + 1445 ATP + 1445 GTP + 20 L-Tyrosyl-tRNA(Tyr) + 33 L-Alanyl-tRNA(Ala) + 45 L-Arginyl-tRNA(Arg) + 34 L-Asparaginyl-tRNA(Asn) + 9 L-Cysteinyl-tRNA(Cys) + 31 L-Glutaminyl-tRNA(Gln) + 36 Glycyl-tRNA(Gly) + 16 L-Histidyl-tRNA(His) + 35 L-Isoleucyl-tRNA(Ile) + 86 L-Leucyl-tRNA(Leu) + 58 L-Lysine-tRNA (Lys) + 13 L-Methionyl-tRNA (Met) + 22 L-Phenylalanyl-tRNA(Phe) + 35 L-Prolyl-tRNA(Pro) + 56 L-Seryl-tRNA(Ser) + 50 L-Threonyl-tRNA(Thr) + 3 L-Tryptophanyl-tRNA(Trp) + 49 L-Valyl-tRNA(Val) + 44 L-Aspartyl-tRNA(Asp) + 47 L-Glutamyl-tRNA(Glu) → 2890 H+ + 2890 Phosphate + 1445 ADP + 1445 GDP + 20 tRNA(Tyr) + 33 tRNA(Ala) + 45 tRNA(Arg) + 34 tRNA(Asn) + 9 tRNA(Cys) + 31 tRNA(Gln) + 36 tRNA(Gly) + 16 tRNA(His) + 35 tRNA(Ile) + 86 tRNA(Leu) + 58 tRNA(Lys) + 13 tRNA(Met) + 22 tRNA(Phe) + 35 tRNA(Pro) + 56 tRNA(Ser) + 50 tRNA(Thr) + 3 tRNA(Trp) + 49 tRNA(Val) + 44 tRNA(Asp) + 47 tRNA (Glu) + PAS_chr3_1118_peptide  (cytoplasm)

18018. r_PAS_chr3_1129_peptide_translation
   1026 H2O + 513 ATP + 513 GTP + 9 L-Tyrosyl-tRNA(Tyr) + 19 L-Alanyl-tRNA(Ala) + 11 L-Arginyl-tRNA(Arg) + 3 L-Asparaginyl-tRNA(Asn) + 3 L-Cysteinyl-tRNA(Cys) + 12 L-Glutaminyl-tRNA(Gln) + 20 Glycyl-tRNA(Gly) + 5 L-Histidyl-tRNA(His) + 14 L-Isoleucyl-tRNA(Ile) + 27 L-Leucyl-tRNA(Leu) + 14 L-Lysine-tRNA (Lys) + 7 L-Methionyl-tRNA (Met) + 8 L-Phenylalanyl-tRNA(Phe) + 6 L-Prolyl-tRNA(Pro) + 28 L-Seryl-tRNA(Ser) + 13 L-Threonyl-tRNA(Thr) + 15 L-Valyl-tRNA(Val) + 16 L-Aspartyl-tRNA(Asp) + 26 L-Glutamyl-tRNA(Glu) → 1026 H+ + 1026 Phosphate + 513 ADP + 513 GDP + 9 tRNA(Tyr) + 19 tRNA(Ala) + 11 tRNA(Arg) + 3 tRNA(Asn) + 3 tRNA(Cys) + 12 tRNA(Gln) + 20 tRNA(Gly) + 5 tRNA(His) + 14 tRNA(Ile) + 27 tRNA(Leu) + 14 tRNA(Lys) + 7 tRNA(Met) + 8 tRNA(Phe) + 6 tRNA(Pro) + 28 tRNA(Ser) + 13 tRNA(Thr) + 15 tRNA(Val) + 16 tRNA(Asp) + 26 tRNA (Glu) + PAS_chr3_1129_peptide  (cytoplasm)

18019. r_PAS_chr3_1176_peptide_translation
   1698 H2O + 849 ATP + 849 GTP + 15 L-Tyrosyl-tRNA(Tyr) + 27 L-Alanyl-tRNA(Ala) + 20 L-Arginyl-tRNA(Arg) + 11 L-Asparaginyl-tRNA(Asn) + 24 L-Glutaminyl-tRNA(Gln) + 22 Glycyl-tRNA(Gly) + 2 L-Histidyl-tRNA(His) + 18 L-Isoleucyl-tRNA(Ile) + 34 L-Leucyl-tRNA(Leu) + 49 L-Lysine-tRNA (Lys) + 8 L-Methionyl-tRNA (Met) + 18 L-Phenylalanyl-tRNA(Phe) + 16 L-Prolyl-tRNA(Pro) + 32 L-Seryl-tRNA(Ser) + 7 L-Threonyl-tRNA(Thr) + 3 L-Tryptophanyl-tRNA(Trp) + 12 L-Valyl-tRNA(Val) + 56 L-Aspartyl-tRNA(Asp) + 50 L-Glutamyl-tRNA(Glu) → 1698 H+ + 1698 Phosphate + 849 ADP + 849 GDP + 15 tRNA(Tyr) + 27 tRNA(Ala) + 20 tRNA(Arg) + 11 tRNA(Asn) + 24 tRNA(Gln) + 22 tRNA(Gly) + 2 tRNA(His) + 18 tRNA(Ile) + 34 tRNA(Leu) + 49 tRNA(Lys) + 8 tRNA(Met) + 18 tRNA(Phe) + 16 tRNA(Pro) + 32 tRNA(Ser) + 7 tRNA(Thr) + 3 tRNA(Trp) + 12 tRNA(Val) + 56 tRNA(Asp) + 50 tRNA (Glu) + PAS_chr3_1176_peptide  (cytoplasm)

18020. r_PAS_chr3_1200_peptide_translation
   582 H2O + 291 ATP + 291 GTP + L-Tyrosyl-tRNA(Tyr) + 14 L-Alanyl-tRNA(Ala) + 6 L-Arginyl-tRNA(Arg) + 3 L-Asparaginyl-tRNA(Asn) + 5 L-Cysteinyl-tRNA(Cys) + 5 L-Glutaminyl-tRNA(Gln) + 8 Glycyl-tRNA(Gly) + 2 L-Histidyl-tRNA(His) + 8 L-Isoleucyl-tRNA(Ile) + 15 L-Leucyl-tRNA(Leu) + 9 L-Lysine-tRNA (Lys) + 2 L-Methionyl-tRNA (Met) + L-Phenylalanyl-tRNA(Phe) + 2 L-Prolyl-tRNA(Pro) + 14 L-Seryl-tRNA(Ser) + 3 L-Threonyl-tRNA(Thr) + 2 L-Tryptophanyl-tRNA(Trp) + 18 L-Valyl-tRNA(Val) + 10 L-Aspartyl-tRNA(Asp) + 17 L-Glutamyl-tRNA(Glu) → 582 H+ + 582 Phosphate + 291 ADP + 291 GDP + tRNA(Tyr) + 14 tRNA(Ala) + 6 tRNA(Arg) + 3 tRNA(Asn) + 5 tRNA(Cys) + 5 tRNA(Gln) + 8 tRNA(Gly) + 2 tRNA(His) + 8 tRNA(Ile) + 15 tRNA(Leu) + 9 tRNA(Lys) + 2 tRNA(Met) + tRNA(Phe) + 2 tRNA(Pro) + 14 tRNA(Ser) + 3 tRNA(Thr) + 2 tRNA(Trp) + 18 tRNA(Val) + 10 tRNA(Asp) + 17 tRNA (Glu) + PAS_chr3_1200_peptide  (cytoplasm)

18021. r_PAS_chr4_0030_peptide_translation
   2790 H2O + 1395 ATP + 1395 GTP + 13 L-Tyrosyl-tRNA(Tyr) + 36 L-Alanyl-tRNA(Ala) + 38 L-Arginyl-tRNA(Arg) + 24 L-Asparaginyl-tRNA(Asn) + 7 L-Cysteinyl-tRNA(Cys) + 19 L-Glutaminyl-tRNA(Gln) + 53 Glycyl-tRNA(Gly) + 19 L-Histidyl-tRNA(His) + 37 L-Isoleucyl-tRNA(Ile) + 71 L-Leucyl-tRNA(Leu) + 56 L-Lysine-tRNA (Lys) + 13 L-Methionyl-tRNA (Met) + 29 L-Phenylalanyl-tRNA(Phe) + 29 L-Prolyl-tRNA(Pro) + 58 L-Seryl-tRNA(Ser) + 60 L-Threonyl-tRNA(Thr) + 4 L-Tryptophanyl-tRNA(Trp) + 43 L-Valyl-tRNA(Val) + 42 L-Aspartyl-tRNA(Asp) + 46 L-Glutamyl-tRNA(Glu) → 2790 H+ + 2790 Phosphate + 1395 ADP + 1395 GDP + 13 tRNA(Tyr) + 36 tRNA(Ala) + 38 tRNA(Arg) + 24 tRNA(Asn) + 7 tRNA(Cys) + 19 tRNA(Gln) + 53 tRNA(Gly) + 19 tRNA(His) + 37 tRNA(Ile) + 71 tRNA(Leu) + 56 tRNA(Lys) + 13 tRNA(Met) + 29 tRNA(Phe) + 29 tRNA(Pro) + 58 tRNA(Ser) + 60 tRNA(Thr) + 4 tRNA(Trp) + 43 tRNA(Val) + 42 tRNA(Asp) + 46 tRNA (Glu) + PAS_chr4_0030_peptide  (cytoplasm)

18022. r_PAS_chr4_0041_peptide_translation
   522 H2O + 261 ATP + 261 GTP + 9 L-Tyrosyl-tRNA(Tyr) + 5 L-Alanyl-tRNA(Ala) + 5 L-Arginyl-tRNA(Arg) + 6 L-Asparaginyl-tRNA(Asn) + 5 L-Glutaminyl-tRNA(Gln) + 7 Glycyl-tRNA(Gly) + 2 L-Histidyl-tRNA(His) + 12 L-Isoleucyl-tRNA(Ile) + 8 L-Leucyl-tRNA(Leu) + 13 L-Lysine-tRNA (Lys) + 2 L-Methionyl-tRNA (Met) + 7 L-Phenylalanyl-tRNA(Phe) + 4 L-Prolyl-tRNA(Pro) + 8 L-Seryl-tRNA(Ser) + 10 L-Threonyl-tRNA(Thr) + L-Tryptophanyl-tRNA(Trp) + 6 L-Valyl-tRNA(Val) + 8 L-Aspartyl-tRNA(Asp) + 12 L-Glutamyl-tRNA(Glu) → 522 H+ + 522 Phosphate + 261 ADP + 261 GDP + 9 tRNA(Tyr) + 5 tRNA(Ala) + 5 tRNA(Arg) + 6 tRNA(Asn) + 5 tRNA(Gln) + 7 tRNA(Gly) + 2 tRNA(His) + 12 tRNA(Ile) + 8 tRNA(Leu) + 13 tRNA(Lys) + 2 tRNA(Met) + 7 tRNA(Phe) + 4 tRNA(Pro) + 8 tRNA(Ser) + 10 tRNA(Thr) + tRNA(Trp) + 6 tRNA(Val) + 8 tRNA(Asp) + 12 tRNA (Glu) + PAS_chr4_0041_peptide  (cytoplasm)

18023. r_PAS_chr4_0066_peptide_translation
   1006 H2O + 503 ATP + 503 GTP + 12 L-Tyrosyl-tRNA(Tyr) + 27 L-Alanyl-tRNA(Ala) + 13 L-Arginyl-tRNA(Arg) + 7 L-Asparaginyl-tRNA(Asn) + L-Cysteinyl-tRNA(Cys) + 9 L-Glutaminyl-tRNA(Gln) + 15 Glycyl-tRNA(Gly) + 2 L-Histidyl-tRNA(His) + 18 L-Isoleucyl-tRNA(Ile) + 19 L-Leucyl-tRNA(Leu) + 18 L-Lysine-tRNA (Lys) + 9 L-Methionyl-tRNA (Met) + 11 L-Phenylalanyl-tRNA(Phe) + 9 L-Prolyl-tRNA(Pro) + 20 L-Seryl-tRNA(Ser) + 12 L-Threonyl-tRNA(Thr) + L-Tryptophanyl-tRNA(Trp) + 15 L-Valyl-tRNA(Val) + 15 L-Aspartyl-tRNA(Asp) + 18 L-Glutamyl-tRNA(Glu) → 1006 H+ + 1006 Phosphate + 503 ADP + 503 GDP + 12 tRNA(Tyr) + 27 tRNA(Ala) + 13 tRNA(Arg) + 7 tRNA(Asn) + tRNA(Cys) + 9 tRNA(Gln) + 15 tRNA(Gly) + 2 tRNA(His) + 18 tRNA(Ile) + 19 tRNA(Leu) + 18 tRNA(Lys) + 9 tRNA(Met) + 11 tRNA(Phe) + 9 tRNA(Pro) + 20 tRNA(Ser) + 12 tRNA(Thr) + tRNA(Trp) + 15 tRNA(Val) + 15 tRNA(Asp) + 18 tRNA (Glu) + PAS_chr4_0066_peptide  (cytoplasm)

18024. r_PAS_chr4_0082_peptide_translation
   1710 H2O + 855 ATP + 855 GTP + 7 L-Tyrosyl-tRNA(Tyr) + 27 L-Alanyl-tRNA(Ala) + 10 L-Arginyl-tRNA(Arg) + 20 L-Asparaginyl-tRNA(Asn) + 3 L-Cysteinyl-tRNA(Cys) + 16 L-Glutaminyl-tRNA(Gln) + 36 Glycyl-tRNA(Gly) + 9 L-Histidyl-tRNA(His) + 33 L-Isoleucyl-tRNA(Ile) + 32 L-Leucyl-tRNA(Leu) + 15 L-Lysine-tRNA (Lys) + 6 L-Methionyl-tRNA (Met) + 19 L-Phenylalanyl-tRNA(Phe) + 15 L-Prolyl-tRNA(Pro) + 32 L-Seryl-tRNA(Ser) + 33 L-Threonyl-tRNA(Thr) + 9 L-Tryptophanyl-tRNA(Trp) + 34 L-Valyl-tRNA(Val) + 36 L-Aspartyl-tRNA(Asp) + 35 L-Glutamyl-tRNA(Glu) → 1710 H+ + 1710 Phosphate + 855 ADP + 855 GDP + 7 tRNA(Tyr) + 27 tRNA(Ala) + 10 tRNA(Arg) + 20 tRNA(Asn) + 3 tRNA(Cys) + 16 tRNA(Gln) + 36 tRNA(Gly) + 9 tRNA(His) + 33 tRNA(Ile) + 32 tRNA(Leu) + 15 tRNA(Lys) + 6 tRNA(Met) + 19 tRNA(Phe) + 15 tRNA(Pro) + 32 tRNA(Ser) + 33 tRNA(Thr) + 9 tRNA(Trp) + 34 tRNA(Val) + 36 tRNA(Asp) + 35 tRNA (Glu) + PAS_chr4_0082_peptide  (cytoplasm)

18025. r_PAS_chr4_0094_peptide_translation
   950 H2O + 475 ATP + 475 GTP + 6 L-Tyrosyl-tRNA(Tyr) + 20 L-Alanyl-tRNA(Ala) + 24 L-Arginyl-tRNA(Arg) + 7 L-Asparaginyl-tRNA(Asn) + 3 L-Cysteinyl-tRNA(Cys) + 13 L-Glutaminyl-tRNA(Gln) + 16 Glycyl-tRNA(Gly) + 4 L-Histidyl-tRNA(His) + 15 L-Isoleucyl-tRNA(Ile) + 17 L-Leucyl-tRNA(Leu) + 30 L-Lysine-tRNA (Lys) + 5 L-Methionyl-tRNA (Met) + 8 L-Phenylalanyl-tRNA(Phe) + 8 L-Prolyl-tRNA(Pro) + 9 L-Seryl-tRNA(Ser) + 8 L-Threonyl-tRNA(Thr) + 14 L-Valyl-tRNA(Val) + 11 L-Aspartyl-tRNA(Asp) + 19 L-Glutamyl-tRNA(Glu) → 950 H+ + 950 Phosphate + 475 ADP + 475 GDP + 6 tRNA(Tyr) + 20 tRNA(Ala) + 24 tRNA(Arg) + 7 tRNA(Asn) + 3 tRNA(Cys) + 13 tRNA(Gln) + 16 tRNA(Gly) + 4 tRNA(His) + 15 tRNA(Ile) + 17 tRNA(Leu) + 30 tRNA(Lys) + 5 tRNA(Met) + 8 tRNA(Phe) + 8 tRNA(Pro) + 9 tRNA(Ser) + 8 tRNA(Thr) + 14 tRNA(Val) + 11 tRNA(Asp) + 19 tRNA (Glu) + PAS_chr4_0094_peptide  (cytoplasm)

18026. r_PAS_chr4_0105_peptide_translation
   2546 H2O + 1273 ATP + 1273 GTP + 20 L-Tyrosyl-tRNA(Tyr) + 42 L-Alanyl-tRNA(Ala) + 53 L-Arginyl-tRNA(Arg) + 28 L-Asparaginyl-tRNA(Asn) + 7 L-Cysteinyl-tRNA(Cys) + 23 L-Glutaminyl-tRNA(Gln) + 28 Glycyl-tRNA(Gly) + 15 L-Histidyl-tRNA(His) + 38 L-Isoleucyl-tRNA(Ile) + 54 L-Leucyl-tRNA(Leu) + 55 L-Lysine-tRNA (Lys) + 22 L-Methionyl-tRNA (Met) + 19 L-Phenylalanyl-tRNA(Phe) + 24 L-Prolyl-tRNA(Pro) + 41 L-Seryl-tRNA(Ser) + 31 L-Threonyl-tRNA(Thr) + 3 L-Tryptophanyl-tRNA(Trp) + 41 L-Valyl-tRNA(Val) + 49 L-Aspartyl-tRNA(Asp) + 43 L-Glutamyl-tRNA(Glu) → 2546 H+ + 2546 Phosphate + 1273 ADP + 1273 GDP + 20 tRNA(Tyr) + 42 tRNA(Ala) + 53 tRNA(Arg) + 28 tRNA(Asn) + 7 tRNA(Cys) + 23 tRNA(Gln) + 28 tRNA(Gly) + 15 tRNA(His) + 38 tRNA(Ile) + 54 tRNA(Leu) + 55 tRNA(Lys) + 22 tRNA(Met) + 19 tRNA(Phe) + 24 tRNA(Pro) + 41 tRNA(Ser) + 31 tRNA(Thr) + 3 tRNA(Trp) + 41 tRNA(Val) + 49 tRNA(Asp) + 43 tRNA (Glu) + PAS_chr4_0105_peptide  (cytoplasm)

18027. r_PAS_chr4_0107_peptide_translation
   1022 H2O + 511 ATP + 511 GTP + 5 L-Tyrosyl-tRNA(Tyr) + 23 L-Alanyl-tRNA(Ala) + 24 L-Arginyl-tRNA(Arg) + 12 L-Asparaginyl-tRNA(Asn) + 8 L-Glutaminyl-tRNA(Gln) + 36 Glycyl-tRNA(Gly) + 8 L-Histidyl-tRNA(His) + 21 L-Isoleucyl-tRNA(Ile) + 16 L-Leucyl-tRNA(Leu) + 21 L-Lysine-tRNA (Lys) + 3 L-Methionyl-tRNA (Met) + 5 L-Phenylalanyl-tRNA(Phe) + 11 L-Prolyl-tRNA(Pro) + 13 L-Seryl-tRNA(Ser) + 14 L-Threonyl-tRNA(Thr) + L-Tryptophanyl-tRNA(Trp) + 17 L-Valyl-tRNA(Val) + 8 L-Aspartyl-tRNA(Asp) + 9 L-Glutamyl-tRNA(Glu) → 1022 H+ + 1022 Phosphate + 511 ADP + 511 GDP + 5 tRNA(Tyr) + 23 tRNA(Ala) + 24 tRNA(Arg) + 12 tRNA(Asn) + 8 tRNA(Gln) + 36 tRNA(Gly) + 8 tRNA(His) + 21 tRNA(Ile) + 16 tRNA(Leu) + 21 tRNA(Lys) + 3 tRNA(Met) + 5 tRNA(Phe) + 11 tRNA(Pro) + 13 tRNA(Ser) + 14 tRNA(Thr) + tRNA(Trp) + 17 tRNA(Val) + 8 tRNA(Asp) + 9 tRNA (Glu) + PAS_chr4_0107_peptide  (cytoplasm)

18028. r_PAS_chr4_0131_peptide_translation
   674 H2O + 337 ATP + 337 GTP + 4 L-Tyrosyl-tRNA(Tyr) + 14 L-Alanyl-tRNA(Ala) + 10 L-Arginyl-tRNA(Arg) + 5 L-Asparaginyl-tRNA(Asn) + 4 L-Glutaminyl-tRNA(Gln) + 10 Glycyl-tRNA(Gly) + 4 L-Histidyl-tRNA(His) + 6 L-Isoleucyl-tRNA(Ile) + 20 L-Leucyl-tRNA(Leu) + 15 L-Lysine-tRNA (Lys) + 3 L-Methionyl-tRNA (Met) + 8 L-Phenylalanyl-tRNA(Phe) + 9 L-Prolyl-tRNA(Pro) + 11 L-Seryl-tRNA(Ser) + 7 L-Threonyl-tRNA(Thr) + 14 L-Valyl-tRNA(Val) + 11 L-Aspartyl-tRNA(Asp) + 13 L-Glutamyl-tRNA(Glu) → 674 H+ + 674 Phosphate + 337 ADP + 337 GDP + 4 tRNA(Tyr) + 14 tRNA(Ala) + 10 tRNA(Arg) + 5 tRNA(Asn) + 4 tRNA(Gln) + 10 tRNA(Gly) + 4 tRNA(His) + 6 tRNA(Ile) + 20 tRNA(Leu) + 15 tRNA(Lys) + 3 tRNA(Met) + 8 tRNA(Phe) + 9 tRNA(Pro) + 11 tRNA(Ser) + 7 tRNA(Thr) + 14 tRNA(Val) + 11 tRNA(Asp) + 13 tRNA (Glu) + PAS_chr4_0131_peptide  (cytoplasm)

18029. r_PAS_chr4_0139_peptide_translation
   1558 H2O + 779 ATP + 779 GTP + 11 L-Tyrosyl-tRNA(Tyr) + 30 L-Alanyl-tRNA(Ala) + 30 L-Arginyl-tRNA(Arg) + 10 L-Asparaginyl-tRNA(Asn) + 2 L-Cysteinyl-tRNA(Cys) + 10 L-Glutaminyl-tRNA(Gln) + 29 Glycyl-tRNA(Gly) + 15 L-Histidyl-tRNA(His) + 18 L-Isoleucyl-tRNA(Ile) + 21 L-Leucyl-tRNA(Leu) + 41 L-Lysine-tRNA (Lys) + 7 L-Methionyl-tRNA (Met) + 15 L-Phenylalanyl-tRNA(Phe) + 16 L-Prolyl-tRNA(Pro) + 25 L-Seryl-tRNA(Ser) + 30 L-Threonyl-tRNA(Thr) + 7 L-Tryptophanyl-tRNA(Trp) + 36 L-Valyl-tRNA(Val) + 18 L-Aspartyl-tRNA(Asp) + 18 L-Glutamyl-tRNA(Glu) → 1558 H+ + 1558 Phosphate + 779 ADP + 779 GDP + 11 tRNA(Tyr) + 30 tRNA(Ala) + 30 tRNA(Arg) + 10 tRNA(Asn) + 2 tRNA(Cys) + 10 tRNA(Gln) + 29 tRNA(Gly) + 15 tRNA(His) + 18 tRNA(Ile) + 21 tRNA(Leu) + 41 tRNA(Lys) + 7 tRNA(Met) + 15 tRNA(Phe) + 16 tRNA(Pro) + 25 tRNA(Ser) + 30 tRNA(Thr) + 7 tRNA(Trp) + 36 tRNA(Val) + 18 tRNA(Asp) + 18 tRNA (Glu) + PAS_chr4_0139_peptide  (cytoplasm)

18030. r_PAS_chr4_0180_peptide_translation
   474 H2O + 237 ATP + 237 GTP + 3 L-Tyrosyl-tRNA(Tyr) + 7 L-Alanyl-tRNA(Ala) + 10 L-Arginyl-tRNA(Arg) + 5 L-Asparaginyl-tRNA(Asn) + L-Glutaminyl-tRNA(Gln) + 6 Glycyl-tRNA(Gly) + 2 L-Histidyl-tRNA(His) + 5 L-Isoleucyl-tRNA(Ile) + 9 L-Leucyl-tRNA(Leu) + 15 L-Lysine-tRNA (Lys) + 5 L-Methionyl-tRNA (Met) + 5 L-Phenylalanyl-tRNA(Phe) + 5 L-Prolyl-tRNA(Pro) + 3 L-Seryl-tRNA(Ser) + 5 L-Threonyl-tRNA(Thr) + L-Tryptophanyl-tRNA(Trp) + 13 L-Valyl-tRNA(Val) + 7 L-Aspartyl-tRNA(Asp) + 11 L-Glutamyl-tRNA(Glu) → 474 H+ + 474 Phosphate + 237 ADP + 237 GDP + 3 tRNA(Tyr) + 7 tRNA(Ala) + 10 tRNA(Arg) + 5 tRNA(Asn) + tRNA(Gln) + 6 tRNA(Gly) + 2 tRNA(His) + 5 tRNA(Ile) + 9 tRNA(Leu) + 15 tRNA(Lys) + 5 tRNA(Met) + 5 tRNA(Phe) + 5 tRNA(Pro) + 3 tRNA(Ser) + 5 tRNA(Thr) + tRNA(Trp) + 13 tRNA(Val) + 7 tRNA(Asp) + 11 tRNA (Glu) + PAS_chr4_0180_peptide  (cytoplasm)